AGORA2 Acinetobacter baumannii AB 2008 15 45: Glycerophospholipid metabolism (part 2 of 2)
Organism: Acinetobacter baumannii AB 2008 15 45
182 reactions and 24 genes.

96. isotetradecanoyl-phosphatidate cytidylyltransferase, EC 2.7.7.41
   CTP + H+ + 1,2-diisotetradecanoyl-sn-glycerol 3-phosphate (12-methyl-tridecanoyl, iso-C14) => CDP-1,2-diisotetradecanoylglycerol (12-methyl-tridecanoyl, iso-C14) + Diphosphate  (cytosol)
   Genes: B752_RS0113195

97. isotetradecanoyl-CDPdiacylglycerolsn-glycerol-3-phosphate 3-phosphatidyltransferase, EC 2.7.8.5
   CDP-1,2-diisotetradecanoylglycerol (12-methyl-tridecanoyl, iso-C14) + Glycerol 3-phosphate => CMP + H+ + Phosphatidylglycerophosphate (12-methyltridecanoyl, iso-C14)  (cytosol)
   Genes: B752_RS0109150

98. isotetradecanoyl-Phosphatidylglycerophosphate phosphohydrolase, EC 3.1.3.27
   H2O + Phosphatidylglycerophosphate (12-methyltridecanoyl, iso-C14) => Phosphatidylglycerol (12-methyltridecanoyl, iso-C14) + phosphate  (cytosol)
   Genes: B752_RS0103515

99. isotetradecanoyl-CDPdiacylglycerol-serine O-phosphatidyltransferase, EC 2.7.8.8
   CDP-1,2-diisotetradecanoylglycerol (12-methyl-tridecanoyl, iso-C14) + L-serine => CMP + H+ + Phosphatidylserine (12-methyl-tridecanoyl, iso-C14)  (cytosol)
   Genes: B752_RS0100030

100. isotetradecanoyl-phosphatidylserine decarboxylase, EC 4.1.1.65
   H+ + Phosphatidylserine (12-methyl-tridecanoyl, iso-C14) => CO2 + Phosphatidylethanolamine (12-methyl-tridecanoyl, iso-C14)  (cytosol)
   Genes: B752_RS0103445

101. isopentadecanoyl-glycerol-3-phosphate O-acyltransferase, EC 2.3.1.15
   Glycerol 3-phosphate + H+ + fa3coa,Iso-C15:0 CoA Isopentadecanoyl-CoA => 1-isopentadecanoyl-sn-glycerol 3-phosphate (13-methyl-tetradecanoyl, iso-C15) + CoA  (cytosol)
   Genes: B752_RS0117550

102. isopentadecanoyl-1-acylglycerol-3-phosphate O-acyltransferase, EC 2.3.1.51
   1-isopentadecanoyl-sn-glycerol 3-phosphate (13-methyl-tetradecanoyl, iso-C15) + fa3coa,Iso-C15:0 CoA Isopentadecanoyl-CoA => CoA + H+ + 1,2-diisopentadecanoyl-sn-glycerol 3-phosphate (13-methyl-tetradecanoyl, iso-C15)  (cytosol)
   Genes: B752_RS0112230 or B752_RS0116070

103. isopentadecanoyl-phosphatidate cytidylyltransferase, EC 2.7.7.41
   CTP + H+ + 1,2-diisopentadecanoyl-sn-glycerol 3-phosphate (13-methyl-tetradecanoyl, iso-C15) => CDP-1,2-diisopentadecanoylglycerol (13-methyl-tetradecanoyl, iso-C15) + Diphosphate  (cytosol)
   Genes: B752_RS0113195

104. isopentadecanoyl-CDPdiacylglycerolsn-glycerol-3-phosphate 3-phosphatidyltransferase, EC 2.7.8.5
   CDP-1,2-diisopentadecanoylglycerol (13-methyl-tetradecanoyl, iso-C15) + Glycerol 3-phosphate => CMP + H+ + Phosphatidylglycerophosphate (13-methyltetradecanoyl, iso-C15)  (cytosol)
   Genes: B752_RS0109150

105. isopentadecanoyl-Phosphatidylglycerophosphate phosphohydrolase, EC 3.1.3.27
   H2O + Phosphatidylglycerophosphate (13-methyltetradecanoyl, iso-C15) => Phosphatidylglycerol (13-methyltetradecanoyl, iso-C15) + phosphate  (cytosol)
   Genes: B752_RS0103515

106. isopentadecanoyl-CDPdiacylglycerol-serine O-phosphatidyltransferase, EC 2.7.8.8
   CDP-1,2-diisopentadecanoylglycerol (13-methyl-tetradecanoyl, iso-C15) + L-serine => CMP + H+ + Phosphatidylserine (13-methyl-tetradecanoyl, iso-C15)  (cytosol)
   Genes: B752_RS0100030

107. isopentadecanoyl-phosphatidylserine decarboxylase, EC 4.1.1.65
   H+ + Phosphatidylserine (13-methyl-tetradecanoyl, iso-C15) => CO2 + Phosphatidylethanolamine (13-methyl-tetradecanoyl, iso-C15)  (cytosol)
   Genes: B752_RS0103445

108. isohexadecanoyl-glycerol-3-phosphate O-acyltransferase, EC 2.3.1.15
   Glycerol 3-phosphate + H+ + fa6coa,Iso-C16:0 CoA Isohexadecanoyl-CoA => 1-isohexadecanoyl-sn-glycerol 3-phosphate (14-methyl-pentadecanoyl, iso-C16) + CoA  (cytosol)
   Genes: B752_RS0117550

109. isohexadecanoyl-1-acylglycerol-3-phosphate O-acyltransferase, EC 2.3.1.51
   1-isohexadecanoyl-sn-glycerol 3-phosphate (14-methyl-pentadecanoyl, iso-C16) + fa6coa,Iso-C16:0 CoA Isohexadecanoyl-CoA => CoA + H+ + 1,2-diisohexadecanoyl-sn-glycerol 3-phosphate (14-methyl-pentadecanoyl, iso-C16)  (cytosol)
   Genes: B752_RS0112230 or B752_RS0116070

110. isohexadecanoyl-phosphatidate cytidylyltransferase, EC 2.7.7.41
   CTP + H+ + 1,2-diisohexadecanoyl-sn-glycerol 3-phosphate (14-methyl-pentadecanoyl, iso-C16) => CDP-1,2-diisohexadecanoylglycerol (14-methyl-pentadecanoyl, iso-C16) + Diphosphate  (cytosol)
   Genes: B752_RS0113195

111. isohexadecanoyl-CDPdiacylglycerolsn-glycerol-3-phosphate 3-phosphatidyltransferase, EC 2.7.8.5
   CDP-1,2-diisohexadecanoylglycerol (14-methyl-pentadecanoyl, iso-C16) + Glycerol 3-phosphate => CMP + H+ + Phosphatidylglycerophosphate (14-methylpentadecanoyl, iso-C16)  (cytosol)
   Genes: B752_RS0109150

112. isohexadecanoyl-Phosphatidylglycerophosphate phosphohydrolase, EC 3.1.3.27
   H2O + Phosphatidylglycerophosphate (14-methylpentadecanoyl, iso-C16) => Phosphatidylglycerol (14-methylpentadecanoyl, iso-C16) + phosphate  (cytosol)
   Genes: B752_RS0103515

113. isohexadecanoyl-CDPdiacylglycerol-serine O-phosphatidyltransferase, EC 2.7.8.8
   CDP-1,2-diisohexadecanoylglycerol (14-methyl-pentadecanoyl, iso-C16) + L-serine => CMP + H+ + Phosphatidylserine (14-methyl-pentadecanoyl, iso-C16)  (cytosol)
   Genes: B752_RS0100030

114. isohexadecanoyl-phosphatidylserine decarboxylase, EC 4.1.1.65
   H+ + Phosphatidylserine (14-methyl-pentadecanoyl, iso-C16) => CO2 + Phosphatidylethanolamine (14-methyl-pentadecanoyl, iso-C16)  (cytosol)
   Genes: B752_RS0103445

115. isoheptadecanoyl-glycerol-3-phosphate O-acyltransferase, EC 2.3.1.15
   Glycerol 3-phosphate + fa11coa, Iso-C17:0 CoA Isoheptadecanoyl-CoA => 1-isoheptadecanoyl-sn-glycerol 3-phosphate (15-methyl-hexadecanoyl, iso-C17) + CoA  (cytosol)
   Genes: B752_RS0117550

116. isoheptadecanoyl-1-acylglycerol-3-phosphate O-acyltransferase, EC 2.3.1.51
   1-isoheptadecanoyl-sn-glycerol 3-phosphate (15-methyl-hexadecanoyl, iso-C17) + fa11coa, Iso-C17:0 CoA Isoheptadecanoyl-CoA => CoA + 1,2-diisoheptadecanoyl-sn-glycerol 3-phosphate (15-methyl-hexadecanoyl, iso-C17)  (cytosol)
   Genes: B752_RS0116070 or B752_RS0112230

117. isoheptadecanoyl-phosphatidate cytidylyltransferase, EC 2.7.7.41
   CTP + H+ + 1,2-diisoheptadecanoyl-sn-glycerol 3-phosphate (15-methyl-hexadecanoyl, iso-C17) => CDP-1,2-diisoheptadecanoylglycerol (15-methyl-hexadecanoyl, iso-C17) + Diphosphate  (cytosol)
   Genes: B752_RS0113195

118. isoheptadecanoyl-CDPdiacylglycerolsn-glycerol-3-phosphate 3-phosphatidyltransferase, EC 2.7.8.5
   CDP-1,2-diisoheptadecanoylglycerol (15-methyl-hexadecanoyl, iso-C17) + Glycerol 3-phosphate => CMP + H+ + Phosphatidylglycerophosphate (15-methyl-hexadecanoyl, iso-C17)  (cytosol)
   Genes: B752_RS0109150

119. isoheptadecanoyl-Phosphatidylglycerophosphate phosphohydrolase, EC 3.1.3.27
   H2O + Phosphatidylglycerophosphate (15-methyl-hexadecanoyl, iso-C17) => Phosphatidylglycerol (15-methyl-hexadecanoyl, iso-C17) + phosphate  (cytosol)
   Genes: B752_RS0103515

120. isoheptadecanoyl-CDPdiacylglycerol-serine O-phosphatidyltransferase, EC 2.7.8.8
   CDP-1,2-diisoheptadecanoylglycerol (15-methyl-hexadecanoyl, iso-C17) + L-serine => CMP + H+ + Phosphatidylserine (15-methyl-hexadecanoyl, iso-C17)  (cytosol)
   Genes: B752_RS0100030

121. isoheptadecanoyl-phosphatidylserine decarboxylase, EC 4.1.1.65
   H+ + Phosphatidylserine (15-methyl-hexadecanoyl, iso-C17) => CO2 + Phosphatidylethanolamine (15-methyl-hexadecanoyl, iso-C17)  (cytosol)
   Genes: B752_RS0103445

122. Glycerol-3-Phosphate Dehydrogenase (NAD), EC 1.1.1.94
   Glycerol 3-phosphate + NAD+ <=> Dihydroxyacetone phosphate + H+ + NADH  (cytosol)
   Genes: B752_RS0113545

123. Alkaline Phosphatase, EC 3.1.3.1
   Dihydroxyacetone phosphate + H2O => glycerone + phosphate  (cytosol)
   Genes: B752_RS0101265

124. glycerol-3-phosphate dehydrogenase (NADP), EC 1.1.1.94
   Glycerol 3-phosphate + NADP+ => Dihydroxyacetone phosphate + H+ + NADPH  (cytosol)
   Genes: B752_RS0113545

125. glycerol-3-phosphate dehydrogenase (ubiquinone-8), EC 1.1.99.5
   Glycerol 3-phosphate + Ubiquinone-8 => Dihydroxyacetone phosphate + Ubiquinol-8  (cytosol)
   Genes: B752_RS0105165

126. glycerol-3-phosphate dehydrogenase (menaquinone-8), EC 1.1.99.5
   Glycerol 3-phosphate + Menaquinone 8 => Dihydroxyacetone phosphate + Menaquinol 8  (cytosol)
   Genes: B752_RS0105165

127. glycerol-3-phosphate dehydrogenase (demethylmenaquinone-8), EC 1.1.99.5
   2-Demethylmenaquinone 8 + Glycerol 3-phosphate => 2-Demethylmenaquinol 8 + Dihydroxyacetone phosphate  (cytosol)
   Genes: B752_RS0105165

128. glycerol 3 phosphate dehydrogenase FAD irreversible
   FAD + Glycerol 3-phosphate => Dihydroxyacetone phosphate + FADH2  (cytosol)
   Genes: B752_RS0105165

129. Phosphatidylserine syntase (n-C14:0), EC 2.7.8.8
   CDP-1,2-ditetradecanoylglycerol + L-serine => CMP + H+ + phosphatidylserine (ditetradecanoyl, n-C14:0)  (cytosol)
   Genes: B752_RS0100030

130. Phosphatidylserine decarboxylase (n-C14:0), EC 4.1.1.65
   H+ + phosphatidylserine (ditetradecanoyl, n-C14:0) => CO2 + phosphatidylethanolamine (ditetradecanoyl, n-C14:0)  (cytosol)
   Genes: B752_RS0103445

131. 6-carboxyhexanoate-CoA ligase, EC 6.2.1.14
   ATP + CoA + Pimelate => AMP + Pimeloyl-CoA + Diphosphate  (cytosol)

132. diacylglycerol kinase (n-C12:0), EC 2.7.1.107
   1,2-Diacyl-sn-glycerol (didodecanoyl, n-C12:0) + ATP => ADP + H+ + 1,2-didodecanoyl-sn-glycerol 3-phosphate  (cytosol)
   Genes: B752_RS0105130

133. diacylglycerol kinase (n-C14:0), EC 2.7.1.107
   1,2-Diacyl-sn-glycerol (ditetradecanoyl, n-C14:0) + ATP => ADP + H+ + 1,2-ditetradecanoyl-sn-glycerol 3-phosphate  (cytosol)
   Genes: B752_RS0105130

134. diacylglycerol kinase (n-C14:1), EC 2.7.1.107
   1,2-Diacyl-sn-glycerol (ditetradec-7-enoyl, n-C14:1) + ATP => ADP + H+ + 1,2-ditetradec-7-enoyl-sn-glycerol 3-phosphate  (cytosol)
   Genes: B752_RS0105130

135. diacylglycerol kinase (n-C16:0), EC 2.7.1.107
   1,2-Diacyl-sn-glycerol (dihexadecanoyl, n-C16:0) + ATP => ADP + H+ + 1,2-dihexadecanoyl-sn-glycerol 3-phosphate  (cytosol)
   Genes: B752_RS0105130

136. diacylglycerol kinase (n-C16:1), EC 2.7.1.107
   1,2-Diacyl-sn-glycerol (dihexadec-9-enoyl, n-C16:1) + ATP => ADP + H+ + 1,2-dihexadec-9-enoyl-sn-glycerol 3-phosphate  (cytosol)
   Genes: B752_RS0105130

137. diacylglycerol kinase (n-C18:0), EC 2.7.1.107
   1,2-Diacyl-sn-glycerol (dioctadecanoyl, n-C18:0) + ATP => ADP + H+ + 1,2-dioctadecanoyl-sn-glycerol 3-phosphate  (cytosol)
   Genes: B752_RS0105130

138. diacylglycerol kinase (n-C18:1), EC 2.7.1.107
   1,2-Diacyl-sn-glycerol (dioctadec-11-enoyl, n-C18:1) + ATP => ADP + H+ + 1,2-dioctadec-11-enoyl-sn-glycerol 3-phosphate  (cytosol)
   Genes: B752_RS0105130

139. Glycerophosphodiester Phosphodiesterase (Glycerophosphocholine), EC 3.1.4.2, 3.1.4.46
   sn-Glycero-3-phosphocholine + H2O => Choline + Glycerol 3-phosphate + H+  (cytosol)
   Genes: B752_RS0105120 or B752_RS0116250 or B752_RS0119620

140. anteisoheptadecanoyl-Diacylglycerol kinase, EC 2.7.1.107
   1,2-Dianteisoheptadecanoyl-sn-glycerol + ATP => ADP + H+ + 1,2-dianteisoheptadecanoyl-sn-glycerol 3-phosphate (14-methyl-hexadecanoyl, anteiso-C17)  (cytosol)
   Genes: B752_RS0105130

141. anteisopentadecanoyl-Diacylglycerol kinase, EC 2.7.1.107
   1,2-Dianteisopentadecanoyl-sn-glycerol + ATP => ADP + H+ + 1,2-dianteisopentadecanoyl-sn-glycerol 3-phosphate (12-methyl-tetradecanoyl, anteiso-C15)  (cytosol)
   Genes: B752_RS0105130

142. isoheptadecanoyl-Diacylglycerol kinase, EC 2.7.1.107
   1,2-Diisoheptadecanoyl-sn-glycerol + ATP => ADP + H+ + 1,2-diisoheptadecanoyl-sn-glycerol 3-phosphate (15-methyl-hexadecanoyl, iso-C17)  (cytosol)
   Genes: B752_RS0105130

143. isohexadecanoyl-Diacylglycerol kinase, EC 2.7.1.107
   1,2-Diisohexadecanoyl-sn-glycerol + ATP => ADP + H+ + 1,2-diisohexadecanoyl-sn-glycerol 3-phosphate (14-methyl-pentadecanoyl, iso-C16)  (cytosol)
   Genes: B752_RS0105130

144. isopentadecanoyl-Diacylglycerol kinase, EC 2.7.1.107
   1,2-Diisopentadecanoyl-sn-glycerol + ATP => ADP + H+ + 1,2-diisopentadecanoyl-sn-glycerol 3-phosphate (13-methyl-tetradecanoyl, iso-C15)  (cytosol)
   Genes: B752_RS0105130

145. isotetradecanoyl-Diacylglycerol kinase, EC 2.7.1.107
   1,2-Diisotetradecanoyl-sn-glycerol + ATP => ADP + H+ + 1,2-diisotetradecanoyl-sn-glycerol 3-phosphate (12-methyl-tridecanoyl, iso-C14)  (cytosol)
   Genes: B752_RS0105130

146. Lysophospholipase L1 (2-acylglycerophosphoethanolamine, n-C12:0), EC 3.1.1.5
   1-Acyl-sn-glycero-3-phosphoethanolamine (n-C12:0) + H2O => laurate + sn-Glycero-3-phosphoethanolamine + H+  (cytosol)
   Genes: B752_RS0118495 or B752_RS0114005 or B752_RS0106915 or B752_RS0113800

147. Glycerophosphodiester phosphodiesterase (Glycerophosphoethanolamine), EC 3.1.4.46
   sn-Glycero-3-phosphoethanolamine + H2O => Ethanolamine + Glycerol 3-phosphate + H+  (cytosol)
   Genes: B752_RS0105120 or B752_RS0116250 or B752_RS0119620

148. Lysophospholipase L1 (2-acylglycerophosphoethanolamine, n-C14:0), EC 3.1.1.5
   1-Acyl-sn-glycero-3-phosphoethanolamine (n-C14:0) + H2O => sn-Glycero-3-phosphoethanolamine + H+ + tetradecanoate (n-C14:0)  (cytosol)
   Genes: B752_RS0113800 or B752_RS0106915 or B752_RS0118495 or B752_RS0114005

149. Lysophospholipase L1 (2-acylglycerophosphoethanolamine, n-C14:1), EC 3.1.1.5
   1-Acyl-sn-glycero-3-phosphoethanolamine (n-C14:1) + H2O => sn-Glycero-3-phosphoethanolamine + H+ + tetradecenoate (n-C14:1)  (cytosol)
   Genes: B752_RS0113800 or B752_RS0114005 or B752_RS0118495 or B752_RS0106915

150. Lysophospholipase L1 (2-acylglycerophosphoethanolamine, n-C16:0), EC 3.1.1.5
   1-Acyl-sn-glycero-3-phosphoethanolamine (n-C16:0) + H2O => sn-Glycero-3-phosphoethanolamine + H+ + Hexadecanoate (n-C16:0)  (cytosol)
   Genes: B752_RS0106915 or B752_RS0118495 or B752_RS0114005 or B752_RS0113800

151. Lysophospholipase L1 (2-acylglycerophosphoethanolamine, n-C16:1), EC 3.1.1.5
   1-Acyl-sn-glycero-3-phosphoethanolamine (n-C16:1) + H2O => sn-Glycero-3-phosphoethanolamine + H+ + Hexadecenoate (n-C16:1)  (cytosol)
   Genes: B752_RS0113800 or B752_RS0106915 or B752_RS0118495 or B752_RS0114005

152. Lysophospholipase L1 (2-acylglycerophosphoethanolamine, n-C18:0), EC 3.1.1.5
   1-Acyl-sn-glycero-3-phosphoethanolamine (n-C18:0) + H2O => sn-Glycero-3-phosphoethanolamine + H+ + octadecanoate (n-C18:0)  (cytosol)
   Genes: B752_RS0113800 or B752_RS0106915 or B752_RS0114005 or B752_RS0118495

153. Lysophospholipase L1 (2-acylglycerophosphoethanolamine, n-C18:1), EC 3.1.1.5
   1-Acyl-sn-glycero-3-phosphoethanolamine (n-C18:1) + H2O => sn-Glycero-3-phosphoethanolamine + H+ + octadecenoate (n-C18:1)  (cytosol)
   Genes: B752_RS0113800 or B752_RS0106915 or B752_RS0114005 or B752_RS0118495

154. Lysophospholipase L1 (2-acylglycerophosphoglycerol, n-C12:0), EC 3.1.1.5
   1-Acyl-sn-glycero-3-phosphoglycerol (n-C12:0) + H2O => laurate + Glycerophosphoglycerol + H+  (cytosol)
   Genes: B752_RS0113800 or B752_RS0106915 or B752_RS0118495 or B752_RS0114005

155. Glycerophosphodiester phosphodiesterase (Glycerophosphoglycerol), EC 3.1.4.46
   Glycerophosphoglycerol + H2O => Glycerol 3-phosphate + Glycerol + H+  (cytosol)
   Genes: B752_RS0119620 or B752_RS0116250 or B752_RS0105120

156. Lysophospholipase L1 (2-acylglycerophosphoglycerol, n-C14:0), EC 3.1.1.5
   1-Acyl-sn-glycero-3-phosphoglycerol (n-C14:0) + H2O => Glycerophosphoglycerol + H+ + tetradecanoate (n-C14:0)  (cytosol)
   Genes: B752_RS0106915 or B752_RS0118495 or B752_RS0114005 or B752_RS0113800

157. Lysophospholipase L1 (2-acylglycerophosphoglycerol, n-C14:1), EC 3.1.1.5
   1-Acyl-sn-glycero-3-phosphoglycerol (n-C14:1) + H2O => Glycerophosphoglycerol + H+ + tetradecenoate (n-C14:1)  (cytosol)
   Genes: B752_RS0118495 or B752_RS0114005 or B752_RS0106915 or B752_RS0113800

158. Lysophospholipase L1 (2-acylglycerophosphoglycerol, n-C16:0), EC 3.1.1.5
   1-Acyl-sn-glycero-3-phosphoglycerol (n-C16:0) + H2O => Glycerophosphoglycerol + H+ + Hexadecanoate (n-C16:0)  (cytosol)
   Genes: B752_RS0113800 or B752_RS0114005 or B752_RS0118495 or B752_RS0106915

159. Lysophospholipase L1 (2-acylglycerophosphoglycerol, n-C16:1), EC 3.1.1.5
   1-Acyl-sn-glycero-3-phosphoglycerol (n-C16:1) + H2O => Glycerophosphoglycerol + H+ + Hexadecenoate (n-C16:1)  (cytosol)
   Genes: B752_RS0113800 or B752_RS0114005 or B752_RS0118495 or B752_RS0106915

160. Lysophospholipase L1 (2-acylglycerophosphoglycerol, n-C18:0), EC 3.1.1.5
   1-Acyl-sn-glycero-3-phosphoglycerol (n-C18:0) + H2O => Glycerophosphoglycerol + H+ + octadecanoate (n-C18:0)  (cytosol)
   Genes: B752_RS0113800 or B752_RS0106915 or B752_RS0118495 or B752_RS0114005

161. Lysophospholipase L1 (2-acylglycerophosphoglycerol, n-C18:1), EC 3.1.1.5
   1-Acyl-sn-glycero-3-phosphoglycerol (n-C18:1) + H2O => Glycerophosphoglycerol + H+ + octadecenoate (n-C18:1)  (cytosol)
   Genes: B752_RS0106915 or B752_RS0118495 or B752_RS0114005 or B752_RS0113800

162. Lysophospholipase L2 (2-acylglycerophosphotidate, n-C12:0), EC 3.1.1.5
   2-dodecanoyl-sn-glycerol 3-phosphate + H2O => laurate + Glycerol 3-phosphate + 2 H+  (cytosol)
   Genes: B752_RS0106915 or B752_RS0118495 or B752_RS0114005 or B752_RS0113800

163. Lysophospholipase L2 (2-acylglycerophosphotidate, n-C14:0), EC 3.1.1.5
   2-tetradecanoyl-sn-glycerol 3-phosphate + H2O => Glycerol 3-phosphate + 2 H+ + tetradecanoate (n-C14:0)  (cytosol)
   Genes: B752_RS0106915 or B752_RS0114005 or B752_RS0118495 or B752_RS0113800

164. Lysophospholipase L2 (2-acylglycerophosphotidate, n-C14:1), EC 3.1.1.5
   2-tetradec-7-enoyl-sn-glycerol 3-phosphate + H2O => Glycerol 3-phosphate + 2 H+ + tetradecenoate (n-C14:1)  (cytosol)
   Genes: B752_RS0114005 or B752_RS0118495 or B752_RS0106915 or B752_RS0113800

165. Lysophospholipase L2 (2-acylglycerophosphotidate, n-C16:0), EC 3.1.1.5
   2-hexadecanoyl-sn-glycerol 3-phosphate + H2O => Glycerol 3-phosphate + 2 H+ + Hexadecanoate (n-C16:0)  (cytosol)
   Genes: B752_RS0113800 or B752_RS0118495 or B752_RS0114005 or B752_RS0106915

166. Lysophospholipase L2 (2-acylglycerophosphotidate, n-C16:1), EC 3.1.1.5
   2-hexadec-9-enoyl-sn-glycerol 3-phosphate + H2O => Glycerol 3-phosphate + 2 H+ + Hexadecenoate (n-C16:1)  (cytosol)
   Genes: B752_RS0113800 or B752_RS0106915 or B752_RS0118495 or B752_RS0114005

167. Lysophospholipase L2 (2-acylglycerophosphotidate, n-C18:0), EC 3.1.1.5
   2-octadecanoyl-sn-glycerol 3-phosphate + H2O => Glycerol 3-phosphate + 2 H+ + octadecanoate (n-C18:0)  (cytosol)
   Genes: B752_RS0113800 or B752_RS0106915 or B752_RS0114005 or B752_RS0118495

168. Lysophospholipase L2 (2-acylglycerophosphotidate, n-C18:1), EC 3.1.1.5
   2-octadec-11-enoyl-sn-glycerol 3-phosphate + H2O => Glycerol 3-phosphate + 2 H+ + octadecenoate (n-C18:1)  (cytosol)
   Genes: B752_RS0113800 or B752_RS0118495 or B752_RS0114005 or B752_RS0106915

169. Lysophospholipase L2 (2-acylglycerophosphoethanolamine, n-C12:0), EC 3.1.1.5
   2-Acyl-sn-glycero-3-phosphoethanolamine (n-C12:0) + H2O => laurate + sn-Glycero-3-phosphoethanolamine + H+  (cytosol)
   Genes: B752_RS0118495 or B752_RS0114005 or B752_RS0106915 or B752_RS0113800

170. Lysophospholipase L2 (2-acylglycerophosphoethanolamine, n-C14:0), EC 3.1.1.5
   2-Acyl-sn-glycero-3-phosphoethanolamine (n-C14:0) + H2O => sn-Glycero-3-phosphoethanolamine + H+ + tetradecanoate (n-C14:0)  (cytosol)
   Genes: B752_RS0106915 or B752_RS0118495 or B752_RS0114005 or B752_RS0113800

171. Lysophospholipase L2 (2-acylglycerophosphoethanolamine, n-C14:1), EC 3.1.1.5
   2-Acyl-sn-glycero-3-phosphoethanolamine (n-C14:1) + H2O => sn-Glycero-3-phosphoethanolamine + H+ + tetradecenoate (n-C14:1)  (cytosol)
   Genes: B752_RS0106915 or B752_RS0114005 or B752_RS0118495 or B752_RS0113800

172. Lysophospholipase L2 (2-acylglycerophosphoethanolamine, n-C16:0), EC 3.1.1.5
   2-Acyl-sn-glycero-3-phosphoethanolamine (n-C16:0) + H2O => sn-Glycero-3-phosphoethanolamine + H+ + Hexadecanoate (n-C16:0)  (cytosol)
   Genes: B752_RS0106915 or B752_RS0118495 or B752_RS0114005 or B752_RS0113800

173. Lysophospholipase L2 (2-acylglycerophosphoethanolamine, n-C16:1), EC 3.1.1.5
   2-Acyl-sn-glycero-3-phosphoethanolamine (n-C16:1) + H2O => sn-Glycero-3-phosphoethanolamine + H+ + Hexadecenoate (n-C16:1)  (cytosol)
   Genes: B752_RS0113800 or B752_RS0106915 or B752_RS0114005 or B752_RS0118495

174. Lysophospholipase L2 (2-acylglycerophosphoethanolamine, n-C18:0), EC 3.1.1.5
   2-Acyl-sn-glycero-3-phosphoethanolamine (n-C18:0) + H2O => sn-Glycero-3-phosphoethanolamine + H+ + octadecanoate (n-C18:0)  (cytosol)
   Genes: B752_RS0106915 or B752_RS0114005 or B752_RS0118495 or B752_RS0113800

175. Lysophospholipase L2 (2-acylglycerophosphoethanolamine, n-C18:1), EC 3.1.1.5
   2-Acyl-sn-glycero-3-phosphoethanolamine (n-C18:1) + H2O => sn-Glycero-3-phosphoethanolamine + H+ + octadecenoate (n-C18:1)  (cytosol)
   Genes: B752_RS0113800 or B752_RS0118495 or B752_RS0114005 or B752_RS0106915

176. Lysophospholipase L2 (2-acylglycerophosphoglycerol, n-C12:0), EC 3.1.1.5
   2-Acyl-sn-glycero-3-phosphoglycerol (n-C12:0) + H2O => laurate + Glycerophosphoglycerol + H+  (cytosol)
   Genes: B752_RS0113800 or B752_RS0118495 or B752_RS0114005 or B752_RS0106915

177. Lysophospholipase L2 (2-acylglycerophosphoglycerol, n-C14:0), EC 3.1.1.5
   2-Acyl-sn-glycero-3-phosphoglycerol (n-C14:0) + H2O => Glycerophosphoglycerol + H+ + tetradecanoate (n-C14:0)  (cytosol)
   Genes: B752_RS0106915 or B752_RS0114005 or B752_RS0118495 or B752_RS0113800

178. Lysophospholipase L2 (2-acylglycerophosphoglycerol, n-C14:1), EC 3.1.1.5
   2-Acyl-sn-glycero-3-phosphoglycerol (n-C14:1) + H2O => Glycerophosphoglycerol + H+ + tetradecenoate (n-C14:1)  (cytosol)
   Genes: B752_RS0106915 or B752_RS0118495 or B752_RS0114005 or B752_RS0113800

179. Lysophospholipase L2 (2-acylglycerophosphoglycerol, n-C16:0), EC 3.1.1.5
   2-Acyl-sn-glycero-3-phosphoglycerol (n-C16:0) + H2O => Glycerophosphoglycerol + H+ + Hexadecanoate (n-C16:0)  (cytosol)
   Genes: B752_RS0114005 or B752_RS0118495 or B752_RS0106915 or B752_RS0113800

180. Lysophospholipase L2 (2-acylglycerophosphoglycerol, n-C16:1), EC 3.1.1.5
   2-Acyl-sn-glycero-3-phosphoglycerol (n-C16:1) + H2O => Glycerophosphoglycerol + H+ + Hexadecenoate (n-C16:1)  (cytosol)
   Genes: B752_RS0113800 or B752_RS0114005 or B752_RS0118495 or B752_RS0106915

181. Lysophospholipase L2 (2-acylglycerophosphoglycerol, n-C18:0), EC 3.1.1.5
   2-Acyl-sn-glycero-3-phosphoglycerol (n-C18:0) + H2O => Glycerophosphoglycerol + H+ + octadecanoate (n-C18:0)  (cytosol)
   Genes: B752_RS0113800 or B752_RS0118495 or B752_RS0114005 or B752_RS0106915

182. Lysophospholipase L2 (2-acylglycerophosphoglycerol, n-C18:1), EC 3.1.1.5
   2-Acyl-sn-glycero-3-phosphoglycerol (n-C18:1) + H2O => Glycerophosphoglycerol + H+ + octadecenoate (n-C18:1)  (cytosol)
   Genes: B752_RS0113800 or B752_RS0106915 or B752_RS0114005 or B752_RS0118495